AGORA2 Klebsiella pneumoniae 1162281: Fructose and mannose metabolism
Organism: Klebsiella pneumoniae 1162281
31 reactions and 68 genes.
Reactions are grouped by the subsystem they have in other AGORA2 strains.

1. ATP:D-allose 6-phosphotransferase (A6PT)
   D-Allose + ATP <-> ADP + D-Allose 6-phosphate + H+  (cytoplasm)
   Genes: WP_004140619.1

2. alpha-D-mannosyl-3-phosphoglycerate phosphohydrolase (AMPGPH)
   2-(alpha-D-Mannosyl)-3-phosphoglycerate + H2O <-> H+ + 2(alpha-D-Mannosyl)-D-glycerate + phosphate  (cytoplasm)
   Genes: WP_004223715.1

3. D-Fructose 2-phosphate phosphatase (DF2PP)
   beta-D-Fructose 2-phosphate + H2O <-> D-Fructose + H+ + phosphate  (cytoplasm)
   Genes: WP_002911505.1

4. Hexokinase (D-Fructose:ATP) (HEX7), EC 2.7.1.1, 2.7.1.4
   ATP + D-Fructose -> ADP + D-Fructose 6-phosphate + H+  (cytoplasm)

5. ADP:D-fructose-6-phosphate 1-phosphotransferase (ADP1P)
   ADP + D-Fructose 6-phosphate <-> AMP + D-Fructose 1,6-bisphosphate + H+  (cytoplasm)
   Genes: WP_019705099.1 or WP_019704275.1 or kp1162281_RS13935 or kp1162281_RS15025 or WP_019705675.1 or kp1162281_RS20975 or WP_024622907.1 or WP_004180190.1 or kp1162281_RS12660 or kp1162281_RS09310

6. mannitol-1-phosphate 5-dehydrogenase (M1PD), EC 1.1.1.17
   D-Mannitol 1-phosphate + NAD+ <-> D-Fructose 6-phosphate + H+ + NADH  (cytoplasm)
   Genes: WP_019705056.1 or kp1162281_RS08625 or kp1162281_RS08625 or WP_019705056.1

7. Mannose-6-Phosphate Isomerase (MAN6PI), EC 5.3.1.8
   D-Mannose 6-phosphate <-> D-Fructose 6-phosphate  (cytoplasm)
   Genes: kp1162281_RS23615 or WP_004183884.1 or kp1162281_RS19495 or kp1162281_RS11215

8. sorbitol-6-phosphate dehydrogenase (SBTPD), EC 1.1.1.140
   NAD+ + D-Sorbitol 6-phosphate <-> D-Fructose 6-phosphate + H+ + NADH  (cytoplasm)
   Genes: kp1162281_RS03845 or kp1162281_RS03845

9. Ketohexokinase (KHK), EC 2.7.1.3
   ATP + D-Fructose -> ADP + D-Fructose 1-phosphate + H+  (cytoplasm)
   Genes: kp1162281_RS21730

10. D-Fructose 1-Phosphate D-Glyceraldehyde-3-Phosphate-Lyase (FBA2), EC 4.1.2.13
   D-Fructose 1-phosphate <-> Dihydroxyacetone phosphate + D-Glyceraldehyde  (cytoplasm)
   Genes: WP_023316038.1 or kp1162281_RS12655 or kp1162281_RS05645

11. L-fuculose 1-phosphate aldolase (FCLPA), EC 4.1.2.17
   L-Fuculose 1-phosphate <-> Dihydroxyacetone phosphate + (S)-lactaldehyde  (cytoplasm)
   Genes: kp1162281_RS03265 or kp1162281_RS06435

12. Rhamnulose-1-phosphate aldolase (RMPA), EC 4.1.2.19
   L-Rhamnulose 1-phosphate <-> Dihydroxyacetone phosphate + (S)-lactaldehyde  (cytoplasm)
   Genes: kp1162281_RS21445 or WP_004187188.1

13. Triokinase (TRIOK), EC 2.7.1.28
   ATP + D-Glyceraldehyde -> ADP + Glyceraldehyde 3-phosphate + H+  (cytoplasm)
   Genes: kp1162281_RS03390 or WP_019705670.1 or WP_004210599.1 or kp1162281_RS19680

14. D-mannitol dehydrogenase (MANAD_D), EC 1.1.1.67, 1.1.1.11
   D-Mannitol + NAD+ <-> D-Fructose + H+ + NADH  (cytoplasm)
   Genes: kp1162281_RS11440 or WP_004175121.1

15. xylose isomerase (XYLI2), EC 5.3.1.5
   D-glucose <-> D-Fructose  (cytoplasm)
   Genes: kp1162281_RS08560 or WP_019704821.1 or kp1162281_RS16645 or WP_002891476.1 or WP_019705053.1 or WP_019704831.1 or WP_019705546.1 or kp1162281_RS02510 or WP_002884631.1

16. ATP:erythritol 4-phosphotransferase (ETLPT)
   ATP + Erythritol <-> ADP + D-Erythritol 4-phosphate  (cytoplasm)
   Genes: kp1162281_RS08975 or WP_002922944.1

17. Fructose-2, 6-Bisphosphate 2-Phosphatase (FBP26), EC 3.1.3.46
   beta-D-fructofuranose 2,6-bisphosphate(4-) + H2O -> D-Fructose 6-phosphate + phosphate  (cytoplasm)
   Genes: kp1162281_RS21315 or kp1162281_RS13245

18. L-fucose isomerase (FCI), EC 5.3.1.25
   L-fucose <-> L-fuculose  (cytoplasm)
   Genes: WP_019704780.1 or kp1162281_RS03250

19. L-fuculokinase (FCLK), EC 2.7.1.51
   ATP + L-fuculose -> ADP + L-Fuculose 1-phosphate + H+  (cytoplasm)
   Genes: kp1162281_RS03245 or WP_004181132.1

20. Fucokinase (FK), EC 2.7.1.52
   ATP + L-fucose -> ADP + L-Fucose 1-phosphate + H+  (cytoplasm)
   Genes: WP_002912941.1 or kp1162281_RS07405

21. mannose-1-phosphate guanylyltransferase (MAN1PT), EC 2.7.7.13
   GTP + H+ + D-Mannose 1-phosphate -> GDP-alpha-D-mannose(2-) + Diphosphate  (cytoplasm)
   Genes: WP_004180506.1 or WP_004180506.1

22. Mannose-1-Phosphate Guanylyltransferase (GDP) (MAN1PT2), EC 2.7.7.22
   GDP + H+ + D-Mannose 1-phosphate -> GDP-alpha-D-mannose(2-) + phosphate  (cytoplasm)
   Genes: kp1162281_RS11215 or kp1162281_RS11215

23. Alpha-galactosidase (EC 3.2.1.22) (MANA4)
   H2O + mannotriose (beta-1,4) <-> D-Galactose + Melibiose  (cytoplasm)
   Genes: WP_004178018.1 or kp1162281_RS02005 or kp1162281_RS21500

24. mannitol:NAD+ 1-oxidoreductase (MNLOR)
   D-Mannitol + NAD+ <-> H+ + D-Mannose + NADH  (cytoplasm)
   Genes: WP_004200498.1

25. Hexokinase (D-Mannose:ATP) (HEX4), EC 2.7.1.1, 2.7.1.7
   ATP + D-Mannose -> ADP + H+ + D-Mannose 6-phosphate  (cytoplasm)

26. Phosphomannomutase (PMANM), EC 5.4.2.8
   D-Mannose 1-phosphate <-> D-Mannose 6-phosphate  (cytoplasm)
   Genes: kp1162281_RS11210

27. L-rhamnose isomerase (RMI), EC 5.3.1.14
   L-Rhamnose <-> L-Rhamnulose  (cytoplasm)
   Genes: kp1162281_RS21440 or WP_004150375.1 or kp1162281_RS21440 or WP_004150375.1

28. rhamnulokinase (RMK), EC 2.7.1.5
   ATP + L-Rhamnulose -> ADP + H+ + L-Rhamnulose 1-phosphate  (cytoplasm)
   Genes: kp1162281_RS21435 or WP_002882885.1

29. D-Sorbitol Dehydrogenase (D-Fructose Producing) (SBTD_D2), EC 1.1.1.14, 1.1.1.15
   NAD+ + D-glucitol -> D-Fructose + H+ + NADH  (cytoplasm)

30. D-Sorbitol oxidoreductase (SBTOR)
   NADP+ + D-glucitol <-> H+ + NADPH + L-Sorbose  (cytoplasm)

31. salicylaldehyde:NAD+ oxidoreductase (SCALDOR)
   H2O + NAD+ + Salicylaldehyde <-> 2 H+ + NADH + Salicylic acid, o-Hydroxybenzoic acid  (cytoplasm)
   Genes: WP_019705514.1 or WP_019705123.1 or WP_019704657.1 or kp1162281_RS00745 or kp1162281_RS09585